One subsystem of KBase model GCF_000294715.1, a genome-scale metabolic model of Bartonella quintana RM-11: 5 reactions and 2 genes.
The model file names no subsystems; reactions are grouped by the subsystem or pathway that their identifiers have in BiGG, VMH, KEGG or MetaCyc, so a group may be only a fragment of its pathway.

1. L-histidine ammonia-lyase (urocanate-forming), EC 4.3.1.3
   L-Histidine <=> NH3 + Urocanate  (cytosol)
   Genes: RM11_RS03375

2. Imidazole acetaldehyde:NAD+ oxidoreductase, EC 1.2.1.3
   H2O + NAD + Imidazole acetaldehyde => NADH + 2 H+ + 4-Imidazoleacetate  (cytosol)
   Genes: RM11_RS01405

3. N-carbamyl-L-glutamate amidohydrolase, EC 3.5.1.87
   CO2 + NH3 + L-Glutamate => H2O + 2 H+ + N-Carbamyl-L-glutamate  (cytosol)

4. rxn03329
   H+ + N-Carbamyl-L-glutamate => H2O + Hydantoin-propionate  (cytosol)

5. 4,5-Dihydro-4-oxo-5-imidazolepropanoate hydro-lyase, EC 4.2.1.49
   H+ + 4-Imidazolone-5-propanoate => H2O + Urocanate  (cytosol)

Subsystem: Histidine metabolism